One subsystem of Roseibacterium-elongatum (paromita98/RECONSTRUCTION-OF-GENOME-SCALE-METABOLIC-MODEL), a genome-scale metabolic model of Roseicyclus elongatus: 9 reactions and 3 genes.

1. ATP:L-glutamate 5-phosphotransferase, EC 2.7.2.11
   ATP + L-Glutamate <-> ADP + L-Glutamyl 5-phosphate  (cytosol)
   Genes: NZ_CP004372_1_2789274_2790368

2. L-glutamate-5-semialdehyde:NADP+ 5-oxidoreductase (phosphorylating), EC 1.2.1.41
   H+ + NADPH + L-Glutamyl 5-phosphate -> Phosphate + NADP + L-Glutamate5-semialdehyde  (cytosol)
   Genes: NZ_CP004372_1_2790433_2791698

3. L-glutamate 5-semialdehyde dehydratase (spontaneous)
   L-Glutamate5-semialdehyde -> H2O + H+ + 1-Pyrroline-5-carboxylate  (cytosol)

4. L-Proline:NAD+ 5-oxidoreductase, EC 1.5.1.2
   2 H+ + NADH + 1-Pyrroline-5-carboxylate -> NAD + L-Proline  (cytosol)

5. proline oxidase, EC 1.5.5.2
   L-Proline + Ubiquinone-8 -> H+ + 1-Pyrroline-5-carboxylate + Ubiquinol-8  (cytosol)
   Genes: NZ_CP004372_1_2948717_2951722

6. L-Proline:NADP+ 5-oxidoreductase, EC 1.5.1.2
   2 H+ + NADPH + 1-Pyrroline-5-carboxylate -> NADP + L-Proline  (cytosol)

7. trans-4-Hydroxy-L-proline:NAD+ 5-oxidoreductase, EC 1.5.1.2
   NAD + trans-4-Hydroxy-L-proline -> 2 H+ + NADH + 3-Hydroxy-L-1-pyrroline-5-carboxylate  (cytosol)

8. trans-4-Hydroxy-L-proline:NADP+ 5-oxidoreductase, EC 1.5.1.2
   NADP + trans-4-Hydroxy-L-proline -> 2 H+ + NADPH + 3-Hydroxy-L-1-pyrroline-5-carboxylate  (cytosol)

9. (S)-4-Amino-5-oxopentanoate:NADP+ 5-oxidoreductase, EC 1.2.1.41
   NADPH + L-Glutamyl 1-phosphate -> Phosphate + NADP + L-Glutamate1-semialdehyde  (cytosol)
   Genes: NZ_CP004372_1_2790433_2791698

Genes: NZ_CP004372_1_2789274_2790368, NZ_CP004372_1_2790433_2791698, NZ_CP004372_1_2948717_2951722

Subsystem: L-proline biosynthesis I